# Cardiolipin Biosynthesis CL(10:0/a-15:0/a-15:0/18:2(9Z,11Z)) (SMP0179725, PW181417)

Organism: Homo sapiens
Category: Metabolite Pathway / Metabolic

## Summary
Cardiolipin (CL) is an important component of the inner mitochondrial membrane where it constitutes about 20% of the total lipid composition. It is essential for the optimal function of numerous enzymes that are involved in mitochondrial energy metabolism (Wikipedia). Cardiolipin biosynthesis occurs mainly in the mitochondria, but there also exists an alternative synthesis route for CDP-diacylglycerol that takes place in the endoplasmic reticulum. This second route may supplement this pathway. All membrane-localized enzymes are coloured dark green in the image. First, dihydroxyacetone phosphate (or glycerone phosphate) from glycolysis is used by the cytosolic enzyme glycerol-3-phosphate dehydrogenase [NAD(+)] to synthesize sn-glycerol 3-phosphate. Second, the mitochondrial outer membrane enzyme glycerol-3-phosphate acyltransferase esterifies an acyl-group to the sn-1 position of sn-glycerol 3-phosphate to form 1-acyl-sn-glycerol 3-phosphate (lysophosphatidic acid or LPA). Third, the enzyme 1-acyl-sn-glycerol-3-phosphate acyltransferase converts LPA into phosphatidic acid (PA or 1,2-diacyl-sn-glycerol 3-phosphate) by esterifying an acyl-group to the sn-2 position of the glycerol backbone. PA is then transferred to the inner mitochondrial membrane to continue cardiolipin synthesis. Fourth, magnesium-dependent phosphatidate cytidylyltransferase catalyzes the conversion of PA into CDP-diacylglycerol. Fifth, CDP-diacylglycerol--glycerol-3-phosphate 3-phosphatidyltransferase synthesizes phosphatidylglycerophosphate (PGP). Sixth, phosphatidylglycerophosphatase and protein-tyrosine phosphatase dephosphorylates PGP to form phosphatidylglycerol (PG). Last, cardiolipin synthase catalyzes the synthesis of cardiolipin by transferring a phosphatidyl group from a second CDP-diacylglycerol to PG. It requires a divalent metal cation cofactor.

## Reactions among these elements
1. Dihydroxyacetone phosphate + NADH => Glycerol 3-phosphate + NAD; enzyme: Glycerol-3-phosphate dehydrogenase [NAD(+)], cytoplasmic (GPD1)
2. Decanoyl-CoA + Glycerol 3-phosphate => Coenzyme A + LysoPA(10:0/0:0); enzyme: Glycerol-3-phosphate acyltransferase (GPAM), glycerol-3-phosphate acyltransferase
3. LysoPA(10:0/0:0) + Anteisopentadecanoyl-CoA => Coenzyme A + PA(10:0/a-15:0); enzyme: 1-Acyl-sn-glycerol-3-phosphate acyltransferase epsilon

## Proteins
Glycerol-3-phosphate dehydrogenase [NAD(+)], cytoplasmic (GPD1, P21695); 1-Acyl-sn-glycerol-3-phosphate acyltransferase epsilon (AGPAT5, Q9NUQ2); Phosphatidate cytidylyltransferase 2 (CDS2, O95674); CDP-diacylglycerol--glycerol-3-phosphate 3-phosphatidyltransferase, mitochondrial (PGS1, Q32NB8); Phosphatidylglycerophosphatase and protein-tyrosine phosphatase 1 (PTPMT1, Q8WUK0); Cardiolipin synthase (CRLS1, Q9UJA2); Glycerol-3-phosphate acyltransferase

## Genes in the diagram
GPAM

## Metabolites
Anteisopentadecanoyl-CoA; CDP-DG(a-15:0/18:2(9Z,11Z)); Coenzyme A; Cytidine monophosphate; Cytidine triphosphate; Decanoyl-CoA; Dihydroxyacetone phosphate; Glycerol 3-phosphate; Hydrogen Ion; LysoPA(10:0/0:0); NAD; NADH; PA(10:0/a-15:0); PG(16:0/16:0); Phosphate; Pyrophosphate; Water

## References
PMID 16678169, PMID 21173190, PMID 22409430, PMID 16460752, PMID 24549054, PMID 7772607, PMID 14702039, PMID 17974005